A KEGG organism pathway
Organism: Alteromonas sp. D210916BOD_24 (Prokaryotes > Bacteria > other Gammaproteobacteria > Alteromonas)
The steps and any description are KEGG's general ones. This genome's genes are matched to them by orthology.
Only part of this genome's gene assignments is listed here.

[Reaction sequence 1 (genes listed for only part of it)]
Step 1: Acetyl-[acyl-carrier protein] + Malonyl-[acyl-carrier protein] => Acetoacetyl-[acp]. Acetyl-[acyl-carrier protein] + Malonyl-[acyl-carrier protein] <=> Acetoacetyl-[acp] + CO2 + Acyl-carrier protein (R04355, EC 2.3.1.179, 2.3.1.41). Catalysed by 3-oxoacyl-[acyl-carrier-protein] synthase I: fabB (D210916_10400); 3-oxoacyl-[acyl-carrier-protein] synthase II: fabF (D210916_17130).
Step 2: Acetoacetyl-[acp] => (3R)-3-Hydroxybutanoyl-[acyl-carrier protein]. Reaction R04533.
Step 3: (3R)-3-Hydroxybutanoyl-[acyl-carrier protein] => But-2-enoyl-[acyl-carrier protein]. (3R)-3-Hydroxybutanoyl-[acyl-carrier protein] <=> But-2-enoyl-[acyl-carrier protein] + H2O (R04428, EC 4.2.1.59). Catalysed by 3-hydroxyacyl-[acyl-carrier protein] dehydratase / trans-2-decenoyl-[acyl-carrier protein] isomerase: fabA (D210916_15180).
Step 4: But-2-enoyl-[acyl-carrier protein] => Butyryl-[acp]. Butyryl-[acp] + NAD+ <=> But-2-enoyl-[acyl-carrier protein] + NADH + H+ (R04429, EC 1.3.1.9). Catalysed by enoyl-[acyl-carrier protein] reductase / trans-2-enoyl-CoA reductase (NAD+): fabV (D210916_26850).
Step 5: Butyryl-[acp] + Malonyl-[acyl-carrier protein] => 3-Oxohexanoyl-[acp]. Butyryl-[acp] + Malonyl-[acyl-carrier protein] <=> 3-Oxohexanoyl-[acp] + CO2 + Acyl-carrier protein (R04952, EC 2.3.1.179, 2.3.1.41). Catalysed by 3-oxoacyl-[acyl-carrier-protein] synthase I: fabB; 3-oxoacyl-[acyl-carrier-protein] synthase II: fabF.
Step 6: 3-Oxohexanoyl-[acp] => (3R)-3-Hydroxyhexanoyl-[acyl-carrier protein]. Reaction R04953.
Step 7: (3R)-3-Hydroxyhexanoyl-[acyl-carrier protein] => trans-Hex-2-enoyl-[acp]. (3R)-3-Hydroxyhexanoyl-[acyl-carrier protein] <=> trans-Hex-2-enoyl-[acp] + H2O (R04954, EC 4.2.1.59). Catalysed by 3-hydroxyacyl-[acyl-carrier protein] dehydratase / trans-2-decenoyl-[acyl-carrier protein] isomerase: fabA.
Step 8: trans-Hex-2-enoyl-[acp] => Hexanoyl-[acp]. Hexanoyl-[acp] + NAD+ <=> trans-Hex-2-enoyl-[acp] + NADH + H+ (R04955, EC 1.3.1.9). Catalysed by enoyl-[acyl-carrier protein] reductase / trans-2-enoyl-CoA reductase (NAD+): fabV.
Step 9: Hexanoyl-[acp] + Malonyl-[acyl-carrier protein] => 3-Oxooctanoyl-[acp]. Hexanoyl-[acp] + Malonyl-[acyl-carrier protein] <=> 3-Oxooctanoyl-[acp] + CO2 + Acyl-carrier protein (R04957, EC 2.3.1.179, 2.3.1.41). Catalysed by 3-oxoacyl-[acyl-carrier-protein] synthase I: fabB; 3-oxoacyl-[acyl-carrier-protein] synthase II: fabF.
Step 10: 3-Oxooctanoyl-[acp] => (3R)-3-Hydroxyoctanoyl-[acyl-carrier protein]. Reaction R04536.
Step 11: (3R)-3-Hydroxyoctanoyl-[acyl-carrier protein] => trans-Oct-2-enoyl-[acp]. (3R)-3-Hydroxyoctanoyl-[acyl-carrier protein] <=> trans-Oct-2-enoyl-[acp] + H2O (R04537, EC 4.2.1.59). Catalysed by 3-hydroxyacyl-[acyl-carrier protein] dehydratase / trans-2-decenoyl-[acyl-carrier protein] isomerase: fabA.
Step 12: trans-Oct-2-enoyl-[acp] => Octanoyl-[acp]. Octanoyl-[acp] + NAD+ <=> trans-Oct-2-enoyl-[acp] + NADH + H+ (R04958, EC 1.3.1.9). Catalysed by enoyl-[acyl-carrier protein] reductase / trans-2-enoyl-CoA reductase (NAD+): fabV.
Step 13: Octanoyl-[acp] + Malonyl-[acyl-carrier protein] => 3-Oxodecanoyl-[acp]. Octanoyl-[acp] + Malonyl-[acyl-carrier protein] <=> 3-Oxodecanoyl-[acp] + CO2 + Acyl-carrier protein (R04960, EC 2.3.1.179, 2.3.1.41). Catalysed by 3-oxoacyl-[acyl-carrier-protein] synthase I: fabB; 3-oxoacyl-[acyl-carrier-protein] synthase II: fabF.
Step 14: 3-Oxodecanoyl-[acp] => (3R)-3-Hydroxydecanoyl-[acyl-carrier protein]. Reaction R04534.
Step 15: (3R)-3-Hydroxydecanoyl-[acyl-carrier protein] => trans-Dec-2-enoyl-[acp]. (3R)-3-Hydroxydecanoyl-[acyl-carrier protein] <=> trans-Dec-2-enoyl-[acp] + H2O (R04535, EC 4.2.1.59). Catalysed by 3-hydroxyacyl-[acyl-carrier protein] dehydratase / trans-2-decenoyl-[acyl-carrier protein] isomerase: fabA.
Step 16: trans-Dec-2-enoyl-[acp] => Decanoyl-[acp]. Decanoyl-[acp] + NAD+ <=> trans-Dec-2-enoyl-[acp] + NADH + H+ (R04961, EC 1.3.1.9). Catalysed by enoyl-[acyl-carrier protein] reductase / trans-2-enoyl-CoA reductase (NAD+): fabV.
Step 17: Decanoyl-[acp] + Malonyl-[acyl-carrier protein] => 3-Oxododecanoyl-[acp]. Decanoyl-[acp] + Malonyl-[acyl-carrier protein] <=> 3-Oxododecanoyl-[acp] + CO2 + Acyl-carrier protein (R04963, EC 2.3.1.179, 2.3.1.41). Catalysed by 3-oxoacyl-[acyl-carrier-protein] synthase I: fabB; 3-oxoacyl-[acyl-carrier-protein] synthase II: fabF.
Step 18: 3-Oxododecanoyl-[acp] => (3R)-3-Hydroxydodecanoyl-[acyl-carrier protein]. Reaction R04964.
Step 19: (3R)-3-Hydroxydodecanoyl-[acyl-carrier protein] => trans-Dodec-2-enoyl-[acp]. (3R)-3-Hydroxydodecanoyl-[acyl-carrier protein] <=> trans-Dodec-2-enoyl-[acp] + H2O (R04965, EC 4.2.1.59). Catalysed by 3-hydroxyacyl-[acyl-carrier protein] dehydratase / trans-2-decenoyl-[acyl-carrier protein] isomerase: fabA.
Step 20: trans-Dodec-2-enoyl-[acp] => Dodecanoyl-[acyl-carrier protein]. Dodecanoyl-[acyl-carrier protein] + NAD+ <=> trans-Dodec-2-enoyl-[acp] + NADH + H+ (R04724, EC 1.3.1.9). Catalysed by enoyl-[acyl-carrier protein] reductase / trans-2-enoyl-CoA reductase (NAD+): fabV.
Step 21: Dodecanoyl-[acyl-carrier protein] + Malonyl-[acyl-carrier protein] => 3-Oxotetradecanoyl-[acp]. Dodecanoyl-[acyl-carrier protein] + Malonyl-[acyl-carrier protein] <=> 3-Oxotetradecanoyl-[acp] + CO2 + Acyl-carrier protein (R04726, EC 2.3.1.179, 2.3.1.41). Catalysed by 3-oxoacyl-[acyl-carrier-protein] synthase I: fabB; 3-oxoacyl-[acyl-carrier-protein] synthase II: fabF.
Step 22: 3-Oxotetradecanoyl-[acp] => (3R)-3-Hydroxytetradecanoyl-[acyl-carrier protein]. Reaction R04566.
Step 23: (3R)-3-Hydroxytetradecanoyl-[acyl-carrier protein] => trans-Tetradec-2-enoyl-[acp]. (3R)-3-Hydroxytetradecanoyl-[acyl-carrier protein] <=> trans-Tetradec-2-enoyl-[acp] + H2O (R04568, EC 4.2.1.59). Catalysed by 3-hydroxyacyl-[acyl-carrier protein] dehydratase / trans-2-decenoyl-[acyl-carrier protein] isomerase: fabA.
Step 24: trans-Tetradec-2-enoyl-[acp] => Tetradecanoyl-[acp]. Tetradecanoyl-[acp] + NAD+ <=> trans-Tetradec-2-enoyl-[acp] + NADH + H+ (R04966, EC 1.3.1.9). Catalysed by enoyl-[acyl-carrier protein] reductase / trans-2-enoyl-CoA reductase (NAD+): fabV.
Step 25: Tetradecanoyl-[acp] + Malonyl-[acyl-carrier protein] => 3-Oxohexadecanoyl-[acp]. Tetradecanoyl-[acp] + Malonyl-[acyl-carrier protein] <=> 3-Oxohexadecanoyl-[acp] + CO2 + Acyl-carrier protein (R04968, EC 2.3.1.179, 2.3.1.41). Catalysed by 3-oxoacyl-[acyl-carrier-protein] synthase I: fabB; 3-oxoacyl-[acyl-carrier-protein] synthase II: fabF.
Step 26: 3-Oxohexadecanoyl-[acp] => (3R)-3-Hydroxypalmitoyl-[acyl-carrier protein]. Reaction R04543.
Step 27: (3R)-3-Hydroxypalmitoyl-[acyl-carrier protein] => trans-Hexadec-2-enoyl-[acp]. (3R)-3-Hydroxypalmitoyl-[acyl-carrier protein] <=> trans-Hexadec-2-enoyl-[acp] + H2O (R04544, EC 4.2.1.59). Catalysed by 3-hydroxyacyl-[acyl-carrier protein] dehydratase / trans-2-decenoyl-[acyl-carrier protein] isomerase: fabA.
Step 28: trans-Hexadec-2-enoyl-[acp] => Hexadecanoyl-[acp]. Hexadecanoyl-[acp] + NAD+ <=> trans-Hexadec-2-enoyl-[acp] + NADH + H+ (R04969, EC 1.3.1.9). Catalysed by enoyl-[acyl-carrier protein] reductase / trans-2-enoyl-CoA reductase (NAD+): fabV.

[Reaction sequence 2 (genes listed for only part of it)]
Step 1: Palmitoyl-CoA => trans-Hexadec-2-enoyl-CoA. Reaction R01279.
Step 2: trans-Hexadec-2-enoyl-CoA <=> (S)-3-Hydroxyhexadecanoyl-CoA. (S)-3-Hydroxyhexadecanoyl-CoA <=> trans-Hexadec-2-enoyl-CoA + H2O (R04738, EC 4.2.1.17). Catalysed by 3-hydroxyacyl-CoA dehydrogenase / enoyl-CoA hydratase / 3-hydroxybutyryl-CoA epimerase: fadJ (D210916_21000); 3-hydroxyacyl-CoA dehydrogenase / enoyl-CoA hydratase / 3-hydroxybutyryl-CoA epimerase / enoyl-CoA isomerase: fadB (D210916_02400).
Step 3: (S)-3-Hydroxyhexadecanoyl-CoA <=> 3-Oxopalmitoyl-CoA. (S)-3-Hydroxyhexadecanoyl-CoA + NAD+ <=> 3-Oxopalmitoyl-CoA + NADH + H+ (R04737, EC 1.1.1.35). Catalysed by 3-hydroxyacyl-CoA dehydrogenase / enoyl-CoA hydratase / 3-hydroxybutyryl-CoA epimerase: fadJ; 3-hydroxyacyl-CoA dehydrogenase / enoyl-CoA hydratase / 3-hydroxybutyryl-CoA epimerase / enoyl-CoA isomerase: fadB.
Step 4: 3-Oxopalmitoyl-CoA <=> Tetradecanoyl-CoA + Acetyl-CoA. Reaction R03991.
Step 5: Tetradecanoyl-CoA => trans-Tetradec-2-enoyl-CoA. Reaction R03990.
Step 6: trans-Tetradec-2-enoyl-CoA <=> (S)-3-Hydroxytetradecanoyl-CoA. (S)-3-Hydroxytetradecanoyl-CoA <=> trans-Tetradec-2-enoyl-CoA + H2O (R04740, EC 4.2.1.17). Catalysed by 3-hydroxyacyl-CoA dehydrogenase / enoyl-CoA hydratase / 3-hydroxybutyryl-CoA epimerase: fadJ; 3-hydroxyacyl-CoA dehydrogenase / enoyl-CoA hydratase / 3-hydroxybutyryl-CoA epimerase / enoyl-CoA isomerase: fadB.
Step 7: (S)-3-Hydroxytetradecanoyl-CoA <=> 3-Oxotetradecanoyl-CoA. (S)-3-Hydroxytetradecanoyl-CoA + NAD+ <=> 3-Oxotetradecanoyl-CoA + NADH (R04739, EC 1.1.1.35). Catalysed by 3-hydroxyacyl-CoA dehydrogenase / enoyl-CoA hydratase / 3-hydroxybutyryl-CoA epimerase: fadJ; 3-hydroxyacyl-CoA dehydrogenase / enoyl-CoA hydratase / 3-hydroxybutyryl-CoA epimerase / enoyl-CoA isomerase: fadB.
Step 8: 3-Oxotetradecanoyl-CoA <=> Lauroyl-CoA + Acetyl-CoA. Reaction R03858.
Step 9: Lauroyl-CoA => 2-trans-Dodecenoyl-CoA. Reaction R03857.
Step 10: 2-trans-Dodecenoyl-CoA <=> (S)-3-Hydroxydodecanoyl-CoA. (S)-3-Hydroxydodecanoyl-CoA <=> 2-trans-Dodecenoyl-CoA + H2O (R04170, EC 4.2.1.17). Catalysed by 3-hydroxyacyl-CoA dehydrogenase / enoyl-CoA hydratase / 3-hydroxybutyryl-CoA epimerase: fadJ; 3-hydroxyacyl-CoA dehydrogenase / enoyl-CoA hydratase / 3-hydroxybutyryl-CoA epimerase / enoyl-CoA isomerase: fadB.
Step 11: (S)-3-Hydroxydodecanoyl-CoA <=> 3-Oxododecanoyl-CoA. (S)-3-Hydroxydodecanoyl-CoA + NAD+ <=> 3-Oxododecanoyl-CoA + NADH + H+ (R04741, EC 1.1.1.35). Catalysed by 3-hydroxyacyl-CoA dehydrogenase / enoyl-CoA hydratase / 3-hydroxybutyryl-CoA epimerase: fadJ; 3-hydroxyacyl-CoA dehydrogenase / enoyl-CoA hydratase / 3-hydroxybutyryl-CoA epimerase / enoyl-CoA isomerase: fadB.
Step 12: 3-Oxododecanoyl-CoA <=> Decanoyl-CoA + Acetyl-CoA. Reaction R04742.
Step 13: Decanoyl-CoA => trans-Dec-2-enoyl-CoA. Reaction R04754.
Step 14: trans-Dec-2-enoyl-CoA <=> (S)-Hydroxydecanoyl-CoA. (S)-Hydroxydecanoyl-CoA <=> trans-Dec-2-enoyl-CoA + H2O (R04744, EC 4.2.1.17). Catalysed by 3-hydroxyacyl-CoA dehydrogenase / enoyl-CoA hydratase / 3-hydroxybutyryl-CoA epimerase: fadJ; 3-hydroxyacyl-CoA dehydrogenase / enoyl-CoA hydratase / 3-hydroxybutyryl-CoA epimerase / enoyl-CoA isomerase: fadB.
Step 15: (S)-Hydroxydecanoyl-CoA <=> 3-Oxodecanoyl-CoA. Reaction R04743.
Step 16: 3-Oxodecanoyl-CoA <=> Octanoyl-CoA + Acetyl-CoA. Reaction R03778.
Step 17: Octanoyl-CoA => trans-Oct-2-enoyl-CoA. Reaction R03777.
Step 18: trans-Oct-2-enoyl-CoA <=> (S)-3-Hydroxyoctanoyl-CoA. (S)-3-Hydroxyoctanoyl-CoA <=> trans-Oct-2-enoyl-CoA + H2O (R04746, EC 4.2.1.17). Catalysed by 3-hydroxyacyl-CoA dehydrogenase / enoyl-CoA hydratase / 3-hydroxybutyryl-CoA epimerase: fadJ; 3-hydroxyacyl-CoA dehydrogenase / enoyl-CoA hydratase / 3-hydroxybutyryl-CoA epimerase / enoyl-CoA isomerase: fadB.
Step 19: (S)-3-Hydroxyoctanoyl-CoA <=> 3-Oxooctanoyl-CoA. (S)-3-Hydroxyoctanoyl-CoA + NAD+ <=> 3-Oxooctanoyl-CoA + NADH + H+ (R04745, EC 1.1.1.35). Catalysed by 3-hydroxyacyl-CoA dehydrogenase / enoyl-CoA hydratase / 3-hydroxybutyryl-CoA epimerase: fadJ; 3-hydroxyacyl-CoA dehydrogenase / enoyl-CoA hydratase / 3-hydroxybutyryl-CoA epimerase / enoyl-CoA isomerase: fadB.
Step 20: 3-Oxooctanoyl-CoA <=> Hexanoyl-CoA + Acetyl-CoA. Reaction R04747.
Step 21: Hexanoyl-CoA => trans-Hex-2-enoyl-CoA. Reaction R04751.
Step 22: trans-Hex-2-enoyl-CoA <=> (S)-Hydroxyhexanoyl-CoA. (S)-Hydroxyhexanoyl-CoA <=> trans-Hex-2-enoyl-CoA + H2O (R04749, EC 4.2.1.17). Catalysed by 3-hydroxyacyl-CoA dehydrogenase / enoyl-CoA hydratase / 3-hydroxybutyryl-CoA epimerase: fadJ; 3-hydroxyacyl-CoA dehydrogenase / enoyl-CoA hydratase / 3-hydroxybutyryl-CoA epimerase / enoyl-CoA isomerase: fadB.
Step 23: (S)-Hydroxyhexanoyl-CoA <=> 3-Oxohexanoyl-CoA. (S)-Hydroxyhexanoyl-CoA + NAD+ <=> 3-Oxohexanoyl-CoA + NADH + H+ (R04748, EC 1.1.1.35). Catalysed by 3-hydroxyacyl-CoA dehydrogenase / enoyl-CoA hydratase / 3-hydroxybutyryl-CoA epimerase: fadJ; 3-hydroxyacyl-CoA dehydrogenase / enoyl-CoA hydratase / 3-hydroxybutyryl-CoA epimerase / enoyl-CoA isomerase: fadB.
Step 24: 3-Oxohexanoyl-CoA <=> Butanoyl-CoA + Acetyl-CoA. Acetyl-CoA + Butanoyl-CoA <=> CoA + 3-Oxohexanoyl-CoA (R01177, EC 2.3.1.9). Catalysed by acetyl-CoA C-acetyltransferase: D210916_17870.
Step 25: Butanoyl-CoA <=> Crotonoyl-CoA. Reaction R01175.
Step 26: Crotonoyl-CoA <=> (S)-3-Hydroxybutanoyl-CoA. (S)-3-Hydroxybutanoyl-CoA <=> Crotonoyl-CoA + H2O (R03026, EC 4.2.1.17). Catalysed by 3-hydroxyacyl-CoA dehydrogenase / enoyl-CoA hydratase / 3-hydroxybutyryl-CoA epimerase: fadJ; 3-hydroxyacyl-CoA dehydrogenase / enoyl-CoA hydratase / 3-hydroxybutyryl-CoA epimerase / enoyl-CoA isomerase: fadB.
Step 27: (S)-3-Hydroxybutanoyl-CoA <=> Acetoacetyl-CoA. (S)-3-Hydroxybutanoyl-CoA + NAD+ <=> Acetoacetyl-CoA + NADH + H+ (R01975, EC 1.1.1.35). Catalysed by 3-hydroxyacyl-CoA dehydrogenase / enoyl-CoA hydratase / 3-hydroxybutyryl-CoA epimerase: fadJ; 3-hydroxyacyl-CoA dehydrogenase / enoyl-CoA hydratase / 3-hydroxybutyryl-CoA epimerase / enoyl-CoA isomerase: fadB.
Step 28: Acetoacetyl-CoA <=> Acetyl-CoA. 2 Acetyl-CoA <=> CoA + Acetoacetyl-CoA (R00238, EC 2.3.1.9). Catalysed by acetyl-CoA C-acetyltransferase: D210916_17870.

[Further reactions]
* Acetyl-CoA => Malonyl-CoA. ATP + Acetyl-CoA + HCO3- <=> ADP + Orthophosphate + Malonyl-CoA (R00742, EC 6.4.1.2). Catalysed by acetyl-CoA carboxylase, biotin carboxylase subunit: accC (D210916_30990); acetyl-CoA carboxylase carboxyl transferase subunit beta: accD (D210916_10480); acetyl-CoA carboxylase biotin carboxyl carrier protein: accB (D210916_30980).
* Hexadecanoyl-[acp] => 3-Oxostearoyl-[acp]. Hexadecanoyl-[acp] + Malonyl-[acyl-carrier protein] <=> 3-Oxostearoyl-[acp] + Acyl-carrier protein + CO2 (R07762, EC 2.3.1.179, 2.3.1.41). Catalysed by 3-oxoacyl-[acyl-carrier-protein] synthase I: fabB; 3-oxoacyl-[acyl-carrier-protein] synthase II: fabF.

Name of this pathway: Fatty acid metabolism - Alteromonas sp. D210916BOD_24
KEGG pathway altd01212
Class: Pathway map

[Modules complete in this genome]
* Fatty acid biosynthesis, elongation (M00083)
* beta-Oxidation (M00087)
